alternate carbon metabolism in Lacticaseibacillus paracasei
Subsystem of Model Exported from COBRA Toolbox (aitorres2/Analysis-of-Metabolic-Interactions-in-a-Synthetic-Consortium-Including-Butyrogenic-Gut-Microbes), a genome-scale metabolic model of Lacticaseibacillus paracasei. It holds 14 reactions and 14 genes.

- 3-Hydroxypropanal + H+ + NADPH <-> 1,3-Propanediol + NADP+ in the cytosol. 1,3-propanediol dehydrogenase, encoded by gnl_extdb_pgaptmp_000985.
- D-Gluconate + NAD+ <-> 5-Dehydro-D-gluconate + H+ + NADH in the cytosol. 5-keto-D-gluconate 5-reductase, encoded by gnl_extdb_pgaptmp_001720 or gnl_extdb_pgaptmp_002243.
- L-ascorbate-6-phosphate + H2O -> 3-keto-L-gulonate-6-phosphate + H+ in the cytosol. L-ascorbate 6-phosphate lactonase (EC 3.1.1.-), encoded by gnl_extdb_pgaptmp_001772.
- 3-keto-L-gulonate-6-phosphate + H+ -> CO2 + L-Xylulose 5-phosphate in the cytosol. 3-keto-L-gulonate 6-phosphate decarboxylase (EC 4.1.1.85), encoded by gnl_extdb_pgaptmp_001776.
- L-Xylulose 5-phosphate -> L-Ribulose 5-phosphate in the cytosol. L-xylulose 5-phosphate 3-epimerase (EC 5.-.-.-, 5.1.3.22), encoded by gnl_extdb_pgaptmp_001778.
- 2,5-diketo-D-gluconate + H+ + NADPH -> 2-Dehydro-L-gulonate + NADP+ in the cytosol. 2,5-diketo-D-gluconate reductase, encoded by gnl_extdb_pgaptmp_000330.
- D-Fructose 1-phosphate + H2O -> D-Fructose + Phosphate in the cytosol. D-fructose 1-phosphate phosphatase, encoded by gnl_extdb_pgaptmp_000643 or gnl_extdb_pgaptmp_001656 or gnl_extdb_pgaptmp_002496.
- D-Fructose 6-phosphate + H2O -> D-Fructose + Phosphate in the cytosol. D-fructose 6-phosphate phosphatase, encoded by gnl_extdb_pgaptmp_000643 or gnl_extdb_pgaptmp_001131 or gnl_extdb_pgaptmp_001656 or gnl_extdb_pgaptmp_002496.
- Glyceraldehyde 3-phosphate + H2O -> D-Glyceraldehyde + Phosphate in the cytosol. Glyceraldehyde-3-phosphate phosphatase, encoded by gnl_extdb_pgaptmp_002973.
- Gamma-glutamyl-gamma-butyraldehyde + H2O + NADP+ <-> Gamma-glutamyl-gamma aminobutyric acid + 2 H+ + NADPH in the cytosol. Gamma-glutamyl-gamma aminobutyric acid dehydrogenase (EC 1.2.1.-), no gene assigned.
- 2-Inosose + H+ + NADPH -> Myo-Inositol + NADP+ in the cytosol. Ketoinositol reductase, encoded by gnl_extdb_pgaptmp_000130.
- H2O + Alpha-D-Ribose 5-phosphate -> Phosphate + D-Ribose in the cytosol. Ribose 5-phosphate phosphatase, encoded by gnl_extdb_pgaptmp_000643 or gnl_extdb_pgaptmp_001656 or gnl_extdb_pgaptmp_002496.
- H2O + D-Ribulose 5-phosphate -> Phosphate + D-Ribulose in the cytosol. Ribulose-5-Phosphate Phosphatase, encoded by gnl_extdb_pgaptmp_001656.
- ATP + D-Tagatose-1-phosphate -> ADP + 3 H+ + D-Tagatose 1,6-biphosphate in the cytosol. D Tagatose 1 phosphate kinase, encoded by gnl_extdb_pgaptmp_002874.